AGORA2 Streptococcus pneumoniae GA47281: genome-scale metabolic model of Streptococcus pneumoniae GA47281 (version 2.01)
AGORA2 reconstructs the metabolism of human-associated microbes: drafts from KBase/ModelSEED refined with the DEMETER pipeline (Heinken et al. 2023, PMID 36658342).

The model has 1107 reactions, 952 metabolites and 621 genes. Metabolites by compartment: cytosol 808, extracellular space 144.

Subsystems (reactions, genes):
- Exchange/demand reaction: 157, 106
- Transport, extracellular: 142, 112
- Glycerophospholipid metabolism: 123, 14
- Fatty acid synthesis: 92, 3
- Nucleotide interconversion: 53, 23
- Cell wall biosynthesis: 52, 19
- Glycolysis/gluconeogenesis: 30, 30
- Folate metabolism: 23, 17
- Valine, leucine, and isoleucine metabolism: 22, 12
- Pyrimidine synthesis: 22, 15
- Ubiquinone and other terpenoid-quinone biosynthesis: 21, 0
- Methionine and cysteine metabolism: 20, 21
- Starch and sucrose metabolism: 19, 7
- Peptide metabolism: 18, 2
- Pentose phosphate pathway: 18, 18
- Pyruvate metabolism: 15, 18
- Aminosugar metabolism: 15, 18
- Arginine and proline metabolism: 14, 10
- Vitamin B12 metabolism: 11, 1
- Purine synthesis: 11, 10
- Vitamin B2 metabolism: 11, 9
- Glycine, serine, alanine, and threonine metabolism: 11, 8
- Phenylalanine metabolism: 11, 12
- NAD metabolism: 11, 9
- Galactose metabolism: 10, 14
- CoA synthesis: 9, 8
- Terpenoid backbone biosynthesis: 9, 1
- Thiamine metabolism: 9, 12
- Lysine metabolism: 8, 7
- Alanine and aspartate metabolism: 8, 9
- Tryptophan metabolism: 8, 11
- Plant polysaccharide degradation: 8, 1
- Purine catabolism: 7, 6
- Heme synthesis: 7, 2
- Fructose and mannose metabolism: 7, 7
- Pentose and glucuronate interconversions: 6, 4
- Glutamate metabolism: 6, 5
- Pyrimidine catabolism: 6, 6
- Glutathione metabolism: 5, 3
- Drug metabolism: 5, 3
- Squalene and cholesterol synthesis: 5, 5
- Vitamin B6 metabolism: 4, 5
- Butanoate metabolism: 4, 6
- Nucleotide salvage pathway: 4, 4
- Reactions with no subsystem: 4, 5
- Urea cycle: 4, 2
- Tetrahydrobiopterin metabolism: 3, 2
- Cholesterol metabolism: 3, 2
- Hyaluronan metabolism: 3, 0
- Inositol phosphate metabolism: 3, 1
- Propanoate metabolism: 3, 4
- Tyrosine metabolism: 3, 4
- Fatty acid oxidation: 2, 3
- Citric acid cycle: 2, 0
- Nucleotide sugar metabolism: 2, 2
- Lipopolysaccharide biosynthesis: 2, 2
- tRNA Charging: 2, 1
- ROS detoxification: 2, 2
- Benzoate degradation: 1, 1
- Ascorbate and aldarate metabolism: 1, 1
- Biotin metabolism: 1, 3
- Miscellaneous: 1, 1
- Biosynthesis of siderophore group nonribosomal peptides: 1, 1
- Glyoxylate and dicarboxylate metabolism: 1, 1
- Oxidative phosphorylation: 1, 1
- Lipoate metabolism: 1, 1
- Others: 1, 2
- Sulfur metabolism: 1, 2
- Methane metabolism: 1, 0
- Unassigned: 1, 3